A KEGG organism pathway
Organism: Halomonas sp. KO116 (Prokaryotes > Bacteria > other Gammaproteobacteria > Halomonas)
Derived from the reference map by orthology, which does not show that the pathway is active here.

Interactions and regulation (reference wiring, genes placed by orthology):
- Key: -> activation, -| inhibition, => induced expression, =| repressed expression, --- binding, -+- dissociation, ..> indirect effect, -/- lost interaction, ... state change.
- KO116_03682 [iscS] -> KO116_01222 [TST]/KO116_02742 [TST]
- KO116_03682 [iscS] -> KO116_01464 [moeB]

Genes:
- KO116_03108: tRNA-specific 2-thiouridylase mnmA [K00566; EC 2.8.1.13]
- KO116_01222: Rhodanese-like protein [K01011; EC 2.8.1.1, 2.8.1.2]
- KO116_02742: Rhodanese-like protein [K01011; EC 2.8.1.1, 2.8.1.2]
- KO116_02024: molybdopterin biosynthesis MoaE protein [K03635; EC 2.8.1.12]
- KO116_02023: Molybdenum cofactor biosynthesis C, bacterial-type [K03637; EC 4.6.1.17]
- KO116_00744: molybdenum cofactor biosynthesis protein B [K03638; EC 2.7.7.75]
- KO116_02321: molybdenum cofactor biosynthesis protein B [K03638; EC 2.7.7.75]
- KO116_00731: molybdenum cofactor biosynthesis protein A [K03639; EC 4.1.99.22]
- KO116_02318: molybdenum cofactor biosynthesis protein A [K03639; EC 4.1.99.22]
- KO116_03682: Cysteine desulfurase [K04487; EC 2.8.1.7]
- KO116_02214: sulfur relay protein TusD/DsrE [K07235; EC 2.8.1.-]
- KO116_01464: UBA/THIF-type NAD/FAD binding protein [K21029; EC 2.7.7.80]

The pathway described above: Sulfur relay system - Halomonas sp. KO116
KEGG pathway hak04122
Class: Genetic Information Processing > Folding, sorting and degradation

Ubiquitin and ubiquitin-like proteins (Ubls) are signalling messengers that control many cellular functions, such as cell proliferation, apoptosis, and DNA repair. It is suggested that Ub-protein modification evolved from prokaryotic sulfurtransfer systems. Molybdenum cofactor (Moco) and thiamin are sulfur-containing cofactors whose biosynthesis includes a key sulfur transfer step that uses unique sulfur carrier proteins, MoaD and ThiS. Ubiquitin, MoaD, and ThiS are all structurally related proteins whose C-termini are activated through adenylation by homologous E1-like enzymes. s2T biosynthesis may share similar chemistry with Moco and thiamin synthesis. In Saccharomyces cerevisiae, Urm1 and Uba4 function as part of a ubl protein conjugation system, though they have sequence homology to bacterial sulfur-transfer enzymes and the ability to function in sulfur transfer.
